modelPP_Glucoseoxidase (edkerk/pcSecYeastSpecies): Reactions with no subsystem (part 29 of 129)
Organism: Komagataella phaffii GS115
18094 reactions and 849 genes.

4865. PAS_chr1-4_0367_cycle_accumulation
   PAS_chr1-4_0367_misf => PAS_chr1-4_0367_misf2  (endoplasmic reticulum)

4866. PAS chr1-4 0367 cycle accumulation sec acc kar2p complex (PAS_chr1-4_0367_cycle_accumulation_sec_acc_Kar2p_complex)
   100 ATP + 100 H2O + PAS_chr1-4_0367_misf2 => 100 ADP + 100 Phosphate + 100 H+ + PAS_chr1-4_0367_misfolding_acc  (endoplasmic reticulum)

4867. PAS chr1-4 0367 ERAD sec Dsk2p Rad23p Uba1p complex (PAS_chr1-4_0367_ERAD7C_sec_Dsk2p_Rad23p_Uba1p_complex)
   PAS_chr1-4_0367_misf_G6 => PAS_chr1-4_0367_misfolding  (cytoplasm)

4868. PAS_chr1-4_0367_degradation_misfolding_c
   PAS_chr1-4_0367_misfolding => PAS_chr1-4_0367_subunit  (cytoplasm)

4869. r_PAS_chr1-4_0367_subunit_degradation
   499 H2O + 499 ATP + PAS_chr1-4_0367_subunit => 499 H+ + 499 Phosphate + 10 L-Glutamine + 15 L-Glutamate + 499 ADP + 11 L-Methionine + 21 L-Serine + 21 L-Alanine + 20 L-Aspartate + 22 Glycine + 15 L-Asparagine + 15 L-Arginine + 11 L-Tryptophan + 25 L-Phenylalanine + 22 L-Lysine + 23 L-Tyrosine + 22 L-Threonine + 5 L-Cysteine + 44 L-Leucine + 19 L-Histidine + 22 L-Valine + 17 L-Proline + 25 L-Isoleucine  (cytoplasm)

4870. PAS_chr1-4_0367_COPII_TransM_ERGL1B_sec_Sec12p_Sar1p_Sec23p_Sec24p_Bet1p_Bos1p_complex Pre budding complex forming for soluble proteins (PAS_chr1-4_0367_COPII_TransM_ERGL1B_sec_Sec12p_Sar1p_Sec23p_Sec24p_Bet1p_Bos1p_complex)
   H2O + GTP + PAS_chr1-4_0367 => Phosphate + H+ + GDP + PAS_chr1-4_0367_COP_coated  (endoplasmic reticulum)

4871. PAS_chr1-4_0367_COPII_TransM_ERGL1B_sec_Sec12p_Sar1p_Shl23p_Lst1p_Bet1p_Bos1p_complex Pre budding complex forming for soluble proteins (PAS_chr1-4_0367_COPII_TransM_ERGL1B_sec_Sec12p_Sar1p_Shl23p_Lst1p_Bet1p_Bos1p_complex)
   H2O + GTP + PAS_chr1-4_0367 => Phosphate + H+ + GDP + PAS_chr1-4_0367_COP_coated  (endoplasmic reticulum)

4872. PAS_chr1-4_0367 Mature (PAS_chr1-4_0367_Mature)
   PAS_chr1-4_0367 => PAS_chr1-4_0367_mature  (Golgi)

4873. PAS_chr1-4_0371 folding into m (PAS_chr1-4_0371_folding_m)
   PAS_chr1-4_0371_peptide => PAS_chr1-4_0371_folding  (mitochondrion)

4874. PAS_chr1-4_0371 Misfolding (PAS_chr1-4_0371_misfold_m)
   PAS_chr1-4_0371_folding => PAS_chr1-4_0371_misfolding  (mitochondrion)

4875. PAS_chr1-4_0371 Misfolding (PAS_chr1-4_0371_degradation_misfolding_m)
   PAS_chr1-4_0371_misfolding => PAS_chr1-4_0371_subunit  (mitochondrion)

4876. PAS_chr1-4_0381_degradation_misfolding_c
   PAS_chr1-4_0381_misfolding => PAS_chr1-4_0381_subunit  (cytoplasm)

4877. r_PAS_chr1-4_0381_subunit_degradation
   1280 H2O + 1280 ATP + PAS_chr1-4_0381_subunit => 1280 H+ + 1280 Phosphate + 32 L-Glutamine + 36 L-Glutamate + 1280 ADP + 28 L-Methionine + 67 L-Serine + 51 L-Alanine + 43 L-Aspartate + 59 Glycine + 60 L-Asparagine + 30 L-Arginine + 18 L-Tryptophan + 63 L-Phenylalanine + 41 L-Lysine + 35 L-Tyrosine + 62 L-Threonine + 15 L-Cysteine + 128 L-Leucine + 24 L-Histidine + 58 L-Valine + 37 L-Proline + 99 L-Isoleucine  (cytoplasm)

4878. PAS chr1-4 0381 OG M1 M8 GLNG Golgi N linked glycosylation I sec Och1p complex (PAS_chr1-4_0381_GLNG_Golgi_N_linked_glycosylation_I_sec_Och1p_complex)
   2 GDP-D-mannose + PAS_chr1-4_0381_OG_M1_M8 => 2 GDP + PAS_chr1-4_0381_OG_M1_M8_GNG_G1  (Golgi)

4879. PAS chr1-4 0381 OG M1 M8 GLNG Golgi N linked glycosylation II sec MPOLI complex (PAS_chr1-4_0381_GLNG_Golgi_N_linked_glycosylation_II_sec_MPOLI_complex)
   3.6 GDP-D-mannose + PAS_chr1-4_0381_OG_M1_M8_GNG_G1 => 3.6 GDP + PAS_chr1-4_0381_OG_M1_M8_GNG_G2  (Golgi)

4880. PAS chr1-4 0381 OG M1 M8 GLNG Golgi N linked glycosylation III sec MPoLII complex (PAS_chr1-4_0381_GLNG_Golgi_N_linked_glycosylation_III_sec_MPoLII_complex)
   12 GDP-D-mannose + PAS_chr1-4_0381_OG_M1_M8_GNG_G2 => 12 GDP + PAS_chr1-4_0381_OG_M1_M8_GNG_G3  (Golgi)

4881. PAS chr1-4 0381 OG M1 M8 GLNG Golgi N linked glycosylation II sec Mnn2pA complex (PAS_chr1-4_0381_GLNG_Golgi_N_linked_glycosylation_II_sec_Mnn2pA_complex)
   0.4 GDP-D-mannose + PAS_chr1-4_0381_OG_M1_M8_GNG_G3 => 0.4 GDP + PAS_chr1-4_0381_OG_M1_M8_GNG_G4  (Golgi)

4882. PAS chr1-4 0381 OG M1 M8 GNG G4 GLOG Golgi O linked manosylation I sec KTR complex (PAS_chr1-4_0381_GLOG_Golgi_O_linked_manosylation_I_sec_KTR_complex)
   2 GDP-D-mannose + PAS_chr1-4_0381_OG_M1_M8_GNG_G4 => 2 GDP + PAS_chr1-4_0381_OG_M1_M8_GNG_G4_GOG_G1  (Golgi)

4883. PAS_chr1-4_0381_OG_M1_M8_GNG_G4_GOG_G1 Mature (PAS_chr1-4_0381_Mature)
   PAS_chr1-4_0381_OG_M1_M8_GNG_G4_GOG_G1 => PAS_chr1-4_0381_OG_M1_M8_GNG_G4_GOG_G1_mature  (Golgi)

4884. PAS chr1-4 0381 OG M1 M8 GLNG Golgi N linked glycosylation II sec Mnn2pB complex (PAS_chr1-4_0381_GLNG_Golgi_N_linked_glycosylation_II_sec_Mnn2pB_complex)
   0.4 GDP-D-mannose + PAS_chr1-4_0381_OG_M1_M8_GNG_G3 => 0.4 GDP + PAS_chr1-4_0381_OG_M1_M8_GNG_G4  (Golgi)

4885. PAS chr1-4 0381 OG M1 M8 GLNG Golgi N linked glycosylation II sec Mnn2pC complex (PAS_chr1-4_0381_GLNG_Golgi_N_linked_glycosylation_II_sec_Mnn2pC_complex)
   0.4 GDP-D-mannose + PAS_chr1-4_0381_OG_M1_M8_GNG_G3 => 0.4 GDP + PAS_chr1-4_0381_OG_M1_M8_GNG_G4  (Golgi)

4886. PAS_chr1-4_0394_degradation_misfolding_c
   PAS_chr1-4_0394_misfolding => PAS_chr1-4_0394_subunit  (cytoplasm)

4887. r_PAS_chr1-4_0394_subunit_degradation
   614 H2O + 614 ATP + PAS_chr1-4_0394_subunit => 614 H+ + 614 Phosphate + 11 L-Glutamine + 12 L-Glutamate + 614 ADP + 18 L-Methionine + 29 L-Serine + 50 L-Alanine + 21 L-Aspartate + 55 Glycine + 19 L-Asparagine + 11 L-Arginine + 16 L-Tryptophan + 33 L-Phenylalanine + 14 L-Lysine + 13 L-Tyrosine + 26 L-Threonine + 13 L-Cysteine + 48 L-Leucine + 6 L-Histidine + 41 L-Valine + 20 L-Proline + 18 L-Isoleucine  (cytoplasm)

4888. PAS chr1-4 0394 OG M1 M8 GLNG Golgi N linked glycosylation I sec Och1p complex (PAS_chr1-4_0394_GLNG_Golgi_N_linked_glycosylation_I_sec_Och1p_complex)
   GDP-D-mannose + PAS_chr1-4_0394_OG_M1_M8 => GDP + PAS_chr1-4_0394_OG_M1_M8_GNG_G1  (Golgi)

4889. PAS chr1-4 0394 OG M1 M8 GLNG Golgi N linked glycosylation II sec MPOLI complex (PAS_chr1-4_0394_GLNG_Golgi_N_linked_glycosylation_II_sec_MPOLI_complex)
   1.8 GDP-D-mannose + PAS_chr1-4_0394_OG_M1_M8_GNG_G1 => 1.8 GDP + PAS_chr1-4_0394_OG_M1_M8_GNG_G2  (Golgi)

4890. PAS chr1-4 0394 OG M1 M8 GLNG Golgi N linked glycosylation III sec MPoLII complex (PAS_chr1-4_0394_GLNG_Golgi_N_linked_glycosylation_III_sec_MPoLII_complex)
   6 GDP-D-mannose + PAS_chr1-4_0394_OG_M1_M8_GNG_G2 => 6 GDP + PAS_chr1-4_0394_OG_M1_M8_GNG_G3  (Golgi)

4891. PAS chr1-4 0394 OG M1 M8 GLNG Golgi N linked glycosylation II sec Mnn2pA complex (PAS_chr1-4_0394_GLNG_Golgi_N_linked_glycosylation_II_sec_Mnn2pA_complex)
   0.2 GDP-D-mannose + PAS_chr1-4_0394_OG_M1_M8_GNG_G3 => 0.2 GDP + PAS_chr1-4_0394_OG_M1_M8_GNG_G4  (Golgi)

4892. PAS chr1-4 0394 OG M1 M8 GNG G4 GLOG Golgi O linked manosylation I sec KTR complex (PAS_chr1-4_0394_GLOG_Golgi_O_linked_manosylation_I_sec_KTR_complex)
   4 GDP-D-mannose + PAS_chr1-4_0394_OG_M1_M8_GNG_G4 => 4 GDP + PAS_chr1-4_0394_OG_M1_M8_GNG_G4_GOG_G1  (Golgi)

4893. PAS_chr1-4_0394_OG_M1_M8_GNG_G4_GOG_G1 Mature (PAS_chr1-4_0394_Mature)
   PAS_chr1-4_0394_OG_M1_M8_GNG_G4_GOG_G1 => PAS_chr1-4_0394_OG_M1_M8_GNG_G4_GOG_G1_mature  (Golgi)

4894. PAS chr1-4 0394 OG M1 M8 GLNG Golgi N linked glycosylation II sec Mnn2pB complex (PAS_chr1-4_0394_GLNG_Golgi_N_linked_glycosylation_II_sec_Mnn2pB_complex)
   0.2 GDP-D-mannose + PAS_chr1-4_0394_OG_M1_M8_GNG_G3 => 0.2 GDP + PAS_chr1-4_0394_OG_M1_M8_GNG_G4  (Golgi)

4895. PAS chr1-4 0394 OG M1 M8 GLNG Golgi N linked glycosylation II sec Mnn2pC complex (PAS_chr1-4_0394_GLNG_Golgi_N_linked_glycosylation_II_sec_Mnn2pC_complex)
   0.2 GDP-D-mannose + PAS_chr1-4_0394_OG_M1_M8_GNG_G3 => 0.2 GDP + PAS_chr1-4_0394_OG_M1_M8_GNG_G4  (Golgi)

4896. PAS_chr1-4_0417_degradation_misfolding_c
   PAS_chr1-4_0417_misfolding => PAS_chr1-4_0417_subunit  (cytoplasm)

4897. r_PAS_chr1-4_0417_subunit_degradation
   713 H2O + 713 ATP + PAS_chr1-4_0417_subunit => 713 H+ + 713 Phosphate + 14 L-Glutamine + 33 L-Glutamate + 713 ADP + 11 L-Methionine + 39 L-Serine + 32 L-Alanine + 36 L-Aspartate + 30 Glycine + 22 L-Asparagine + 23 L-Arginine + 10 L-Tryptophan + 33 L-Phenylalanine + 48 L-Lysine + 22 L-Tyrosine + 26 L-Threonine + 3 L-Cysteine + 49 L-Leucine + 9 L-Histidine + 40 L-Valine + 25 L-Proline + 45 L-Isoleucine  (cytoplasm)

4898. PAS chr1-4 0417 M8 GLNG Golgi N linked glycosylation I sec Och1p complex (PAS_chr1-4_0417_GLNG_Golgi_N_linked_glycosylation_I_sec_Och1p_complex)
   GDP-D-mannose + PAS_chr1-4_0417_M8 => GDP + PAS_chr1-4_0417_M8_GNG_G1  (Golgi)

4899. PAS chr1-4 0417 M8 GLNG Golgi N linked glycosylation II sec MPOLI complex (PAS_chr1-4_0417_GLNG_Golgi_N_linked_glycosylation_II_sec_MPOLI_complex)
   1.8 GDP-D-mannose + PAS_chr1-4_0417_M8_GNG_G1 => 1.8 GDP + PAS_chr1-4_0417_M8_GNG_G2  (Golgi)

4900. PAS chr1-4 0417 M8 GLNG Golgi N linked glycosylation III sec MPoLII complex (PAS_chr1-4_0417_GLNG_Golgi_N_linked_glycosylation_III_sec_MPoLII_complex)
   6 GDP-D-mannose + PAS_chr1-4_0417_M8_GNG_G2 => 6 GDP + PAS_chr1-4_0417_M8_GNG_G3  (Golgi)

4901. PAS chr1-4 0417 M8 GLNG Golgi N linked glycosylation II sec Mnn2pA complex (PAS_chr1-4_0417_GLNG_Golgi_N_linked_glycosylation_II_sec_Mnn2pA_complex)
   0.2 GDP-D-mannose + PAS_chr1-4_0417_M8_GNG_G3 => 0.2 GDP + PAS_chr1-4_0417_M8_GNG_G4  (Golgi)

4902. PAS_chr1-4_0417_M8_GNG_G4 Mature (PAS_chr1-4_0417_Mature)
   PAS_chr1-4_0417_M8_GNG_G4 => PAS_chr1-4_0417_M8_GNG_G4_mature  (Golgi)

4903. PAS chr1-4 0417 M8 GLNG Golgi N linked glycosylation II sec Mnn2pB complex (PAS_chr1-4_0417_GLNG_Golgi_N_linked_glycosylation_II_sec_Mnn2pB_complex)
   0.2 GDP-D-mannose + PAS_chr1-4_0417_M8_GNG_G3 => 0.2 GDP + PAS_chr1-4_0417_M8_GNG_G4  (Golgi)

4904. PAS chr1-4 0417 M8 GLNG Golgi N linked glycosylation II sec Mnn2pC complex (PAS_chr1-4_0417_GLNG_Golgi_N_linked_glycosylation_II_sec_Mnn2pC_complex)
   0.2 GDP-D-mannose + PAS_chr1-4_0417_M8_GNG_G3 => 0.2 GDP + PAS_chr1-4_0417_M8_GNG_G4  (Golgi)

4905. PAS_chr1-4_0420 folding into m (PAS_chr1-4_0420_folding_m)
   PAS_chr1-4_0420_peptide => PAS_chr1-4_0420_folding  (mitochondrion)

4906. PAS_chr1-4_0420 Misfolding (PAS_chr1-4_0420_misfold_m)
   PAS_chr1-4_0420_folding => PAS_chr1-4_0420_misfolding  (mitochondrion)

4907. PAS_chr1-4_0420 Misfolding (PAS_chr1-4_0420_degradation_misfolding_m)
   PAS_chr1-4_0420_misfolding => PAS_chr1-4_0420_subunit  (mitochondrion)

4908. PAS_chr1-4_0421 folding into n (PAS_chr1-4_0421_folding_n)
   PAS_chr1-4_0421_peptide => PAS_chr1-4_0421_folding  (nucleus)

4909. PAS_chr1-4_0421 Misfolding (PAS_chr1-4_0421_misfold_n)
   PAS_chr1-4_0421_folding => PAS_chr1-4_0421_misfolding  (nucleus)

4910. PAS_chr1-4_0421 Misfolding (PAS_chr1-4_0421_degradation_misfolding_n)
   PAS_chr1-4_0421_misfolding => PAS_chr1-4_0421_subunit  (nucleus)

4911. PAS_chr1-4_0423 folding into m (PAS_chr1-4_0423_folding_m)
   PAS_chr1-4_0423_peptide => PAS_chr1-4_0423_folding  (mitochondrion)

4912. PAS_chr1-4_0423 Misfolding (PAS_chr1-4_0423_misfold_m)
   PAS_chr1-4_0423_folding => PAS_chr1-4_0423_misfolding  (mitochondrion)

4913. PAS_chr1-4_0423 Misfolding (PAS_chr1-4_0423_degradation_misfolding_m)
   PAS_chr1-4_0423_misfolding => PAS_chr1-4_0423_subunit  (mitochondrion)

4914. PAS_chr1-4_0425 folding into m (PAS_chr1-4_0425_folding_m)
   PAS_chr1-4_0425_peptide => PAS_chr1-4_0425_folding  (mitochondrion)

4915. PAS_chr1-4_0425 Misfolding (PAS_chr1-4_0425_misfold_m)
   PAS_chr1-4_0425_folding => PAS_chr1-4_0425_misfolding  (mitochondrion)

4916. PAS_chr1-4_0425 Misfolding (PAS_chr1-4_0425_degradation_misfolding_m)
   PAS_chr1-4_0425_misfolding => PAS_chr1-4_0425_subunit  (mitochondrion)

4917. PAS_chr1-4_0426_degradation_misfolding_c
   PAS_chr1-4_0426_misfolding => PAS_chr1-4_0426_subunit  (cytoplasm)

4918. r_PAS_chr1-4_0426_subunit_degradation
   378 H2O + 378 ATP + PAS_chr1-4_0426_subunit => 378 H+ + 378 Phosphate + 11 L-Glutamine + 18 L-Glutamate + 378 ADP + 3 L-Methionine + 29 L-Serine + 28 L-Alanine + 31 L-Aspartate + 23 Glycine + 13 L-Asparagine + 7 L-Arginine + 8 L-Tryptophan + 15 L-Phenylalanine + 12 L-Lysine + 12 L-Tyrosine + 12 L-Threonine + 4 L-Cysteine + 24 L-Leucine + L-Histidine + 19 L-Valine + 9 L-Proline + 13 L-Isoleucine  (cytoplasm)

4919. PAS chr1-4 0426 M8 GLNG Golgi N linked glycosylation I sec Och1p complex (PAS_chr1-4_0426_GLNG_Golgi_N_linked_glycosylation_I_sec_Och1p_complex)
   GDP-D-mannose + PAS_chr1-4_0426_M8 => GDP + PAS_chr1-4_0426_M8_GNG_G1  (Golgi)

4920. PAS chr1-4 0426 M8 GLNG Golgi N linked glycosylation II sec MPOLI complex (PAS_chr1-4_0426_GLNG_Golgi_N_linked_glycosylation_II_sec_MPOLI_complex)
   1.8 GDP-D-mannose + PAS_chr1-4_0426_M8_GNG_G1 => 1.8 GDP + PAS_chr1-4_0426_M8_GNG_G2  (Golgi)

4921. PAS chr1-4 0426 M8 GLNG Golgi N linked glycosylation III sec MPoLII complex (PAS_chr1-4_0426_GLNG_Golgi_N_linked_glycosylation_III_sec_MPoLII_complex)
   6 GDP-D-mannose + PAS_chr1-4_0426_M8_GNG_G2 => 6 GDP + PAS_chr1-4_0426_M8_GNG_G3  (Golgi)

4922. PAS chr1-4 0426 M8 GLNG Golgi N linked glycosylation II sec Mnn2pA complex (PAS_chr1-4_0426_GLNG_Golgi_N_linked_glycosylation_II_sec_Mnn2pA_complex)
   0.2 GDP-D-mannose + PAS_chr1-4_0426_M8_GNG_G3 => 0.2 GDP + PAS_chr1-4_0426_M8_GNG_G4  (Golgi)

4923. PAS_chr1-4_0426_M8_GNG_G4 Mature (PAS_chr1-4_0426_Mature)
   PAS_chr1-4_0426_M8_GNG_G4 => PAS_chr1-4_0426_M8_GNG_G4_mature  (Golgi)

4924. PAS chr1-4 0426 M8 GLNG Golgi N linked glycosylation II sec Mnn2pB complex (PAS_chr1-4_0426_GLNG_Golgi_N_linked_glycosylation_II_sec_Mnn2pB_complex)
   0.2 GDP-D-mannose + PAS_chr1-4_0426_M8_GNG_G3 => 0.2 GDP + PAS_chr1-4_0426_M8_GNG_G4  (Golgi)

4925. PAS chr1-4 0426 M8 GLNG Golgi N linked glycosylation II sec Mnn2pC complex (PAS_chr1-4_0426_GLNG_Golgi_N_linked_glycosylation_II_sec_Mnn2pC_complex)
   0.2 GDP-D-mannose + PAS_chr1-4_0426_M8_GNG_G3 => 0.2 GDP + PAS_chr1-4_0426_M8_GNG_G4  (Golgi)

4926. PAS_chr1-4_0441_degradation_misfolding_c
   PAS_chr1-4_0441_misfolding => PAS_chr1-4_0441_subunit  (cytoplasm)

4927. r_PAS_chr1-4_0441_subunit_degradation
   900 H2O + 900 ATP + PAS_chr1-4_0441_subunit => 900 H+ + 900 Phosphate + 24 L-Glutamine + 42 L-Glutamate + 900 ADP + 15 L-Methionine + 48 L-Serine + 41 L-Alanine + 47 L-Aspartate + 47 Glycine + 38 L-Asparagine + 26 L-Arginine + 11 L-Tryptophan + 36 L-Phenylalanine + 41 L-Lysine + 31 L-Tyrosine + 41 L-Threonine + 12 L-Cysteine + 47 L-Leucine + 27 L-Histidine + 42 L-Valine + 38 L-Proline + 40 L-Isoleucine  (cytoplasm)

4928. PAS chr1-4 0441 M8 GLNG Golgi N linked glycosylation I sec Och1p complex (PAS_chr1-4_0441_GLNG_Golgi_N_linked_glycosylation_I_sec_Och1p_complex)
   2 GDP-D-mannose + PAS_chr1-4_0441_M8 => 2 GDP + PAS_chr1-4_0441_M8_GNG_G1  (Golgi)

4929. PAS chr1-4 0441 M8 GLNG Golgi N linked glycosylation II sec MPOLI complex (PAS_chr1-4_0441_GLNG_Golgi_N_linked_glycosylation_II_sec_MPOLI_complex)
   3.6 GDP-D-mannose + PAS_chr1-4_0441_M8_GNG_G1 => 3.6 GDP + PAS_chr1-4_0441_M8_GNG_G2  (Golgi)

4930. PAS chr1-4 0441 M8 GLNG Golgi N linked glycosylation III sec MPoLII complex (PAS_chr1-4_0441_GLNG_Golgi_N_linked_glycosylation_III_sec_MPoLII_complex)
   12 GDP-D-mannose + PAS_chr1-4_0441_M8_GNG_G2 => 12 GDP + PAS_chr1-4_0441_M8_GNG_G3  (Golgi)

4931. PAS chr1-4 0441 M8 GLNG Golgi N linked glycosylation II sec Mnn2pA complex (PAS_chr1-4_0441_GLNG_Golgi_N_linked_glycosylation_II_sec_Mnn2pA_complex)
   0.4 GDP-D-mannose + PAS_chr1-4_0441_M8_GNG_G3 => 0.4 GDP + PAS_chr1-4_0441_M8_GNG_G4  (Golgi)

4932. PAS_chr1-4_0441_M8_GNG_G4 Mature (PAS_chr1-4_0441_Mature)
   PAS_chr1-4_0441_M8_GNG_G4 => PAS_chr1-4_0441_M8_GNG_G4_mature  (Golgi)

4933. PAS chr1-4 0441 M8 GLNG Golgi N linked glycosylation II sec Mnn2pB complex (PAS_chr1-4_0441_GLNG_Golgi_N_linked_glycosylation_II_sec_Mnn2pB_complex)
   0.4 GDP-D-mannose + PAS_chr1-4_0441_M8_GNG_G3 => 0.4 GDP + PAS_chr1-4_0441_M8_GNG_G4  (Golgi)

4934. PAS chr1-4 0441 M8 GLNG Golgi N linked glycosylation II sec Mnn2pC complex (PAS_chr1-4_0441_GLNG_Golgi_N_linked_glycosylation_II_sec_Mnn2pC_complex)
   0.4 GDP-D-mannose + PAS_chr1-4_0441_M8_GNG_G3 => 0.4 GDP + PAS_chr1-4_0441_M8_GNG_G4  (Golgi)

4935. PAS_chr1-4_0445 folding into m (PAS_chr1-4_0445_folding_m)
   PAS_chr1-4_0445_peptide => PAS_chr1-4_0445_folding  (mitochondrion)

4936. PAS_chr1-4_0445 Misfolding (PAS_chr1-4_0445_misfold_m)
   PAS_chr1-4_0445_folding => PAS_chr1-4_0445_misfolding  (mitochondrion)

4937. PAS_chr1-4_0445 Misfolding (PAS_chr1-4_0445_degradation_misfolding_m)
   PAS_chr1-4_0445_misfolding => PAS_chr1-4_0445_subunit  (mitochondrion)

4938. PAS chr1-4 0448 ERAD misfold sec Kar2p complex (PAS_chr1-4_0448_misfold_ERAD_sec_Kar2p_complex)
   5 ATP + 5 H2O + PAS_chr1-4_0448 => 5 ADP + 5 Phosphate + 5 H+ + PAS_chr1-4_0448_misf  (endoplasmic reticulum)

4939. PAS_chr1-4_0448_ERAD2B
   PAS_chr1-4_0448_misf => PAS_chr1-4_0448_misf_G1  (endoplasmic reticulum)

4940. PAS_chr1-4_0448_ER no real function3 (PAS_chr1-4_0448_ERAD3B)
   PAS_chr1-4_0448_misf_G1 => PAS_chr1-4_0448_misf_G2  (endoplasmic reticulum)

4941. PAS_chr1-4_0448_ER no real function4 (PAS_chr1-4_0448_ERAD4B)
   PAS_chr1-4_0448_misf_G2 => PAS_chr1-4_0448_misf_G3  (endoplasmic reticulum)

4942. PAS chr1-4 0448 GPImisfoldII (PAS_chr1-4_0448_ERAD5B)
   PAS_chr1-4_0448_misf_G3 => PAS_chr1-4_0448_misf_G4  (endoplasmic reticulum)

4943. PAS_chr1-4_0448_Survaliancecplx formation of misfoled protein_Yos9p_Hrd3p_Hrd1p_Usa1p_Der1p (PAS_chr1-4_0448_ERADL_sec_Ubc6p_Ubc7p_Yos9p_Hrd1p_Hrd3p_Der1p_Usa1p_complex)
   PAS_chr1-4_0448_misf_G4 => PAS_chr1-4_0448_misf_G5  (endoplasmic reticulum)

4944. PAS_chr1-4_0448_cycle_accumulation
   PAS_chr1-4_0448_misf => PAS_chr1-4_0448_misf2  (endoplasmic reticulum)

4945. PAS chr1-4 0448 cycle accumulation sec acc kar2p complex (PAS_chr1-4_0448_cycle_accumulation_sec_acc_Kar2p_complex)
   50 ATP + 50 H2O + PAS_chr1-4_0448_misf2 => 50 ADP + 50 Phosphate + 50 H+ + PAS_chr1-4_0448_misfolding_acc  (endoplasmic reticulum)

4946. PAS chr1-4 0448 ERAD sec Dsk2p Rad23p Uba1p complex (PAS_chr1-4_0448_ERAD7C_sec_Dsk2p_Rad23p_Uba1p_complex)
   PAS_chr1-4_0448_misf_G6 => PAS_chr1-4_0448_misfolding  (cytoplasm)

4947. PAS_chr1-4_0448_degradation_misfolding_c
   PAS_chr1-4_0448_misfolding => PAS_chr1-4_0448_subunit  (cytoplasm)

4948. r_PAS_chr1-4_0448_subunit_degradation
   223 H2O + 223 ATP + PAS_chr1-4_0448_subunit => 223 H+ + 223 Phosphate + 9 L-Glutamine + 11 L-Glutamate + 223 ADP + L-Methionine + 10 L-Serine + 6 L-Alanine + 12 L-Aspartate + 11 Glycine + 12 L-Asparagine + 6 L-Arginine + 8 L-Phenylalanine + 18 L-Lysine + 5 L-Tyrosine + 10 L-Threonine + L-Cysteine + 23 L-Leucine + 2 L-Histidine + 13 L-Valine + 3 L-Proline + 12 L-Isoleucine  (cytoplasm)

4949. PAS_chr1-4_0448_s_COPII_normal_ERGL1A_sec_Sec12p_Sar1p_Sec23p_Sec24p_Erv29p_Bet1p_Bos1p_complex Pre budding complex forming for soluble proteins (PAS_chr1-4_0448_COPII_normal_ERGL1A_sec_Sec12p_Sar1p_Sec23p_Sec24p_Erv29p_Bet1p_Bos1p_complex)
   H2O + GTP + PAS_chr1-4_0448 => Phosphate + H+ + GDP + PAS_chr1-4_0448_COP_coated  (endoplasmic reticulum)

4950. PAS_chr1-4_0448_s_COPII_normal_ERGL1A_sec_Sec12p_Sar1p_Shl23p_Lst1p_Erv29p_Bet1p_Bos1p_complex Pre budding complex forming for soluble proteins (PAS_chr1-4_0448_COPII_normal_ERGL1A_sec_Sec12p_Sar1p_Shl23p_Lst1p_Erv29p_Bet1p_Bos1p_complex)
   H2O + GTP + PAS_chr1-4_0448 => Phosphate + H+ + GDP + PAS_chr1-4_0448_COP_coated  (endoplasmic reticulum)

4951. PAS_chr1-4_0448 Mature (PAS_chr1-4_0448_Mature)
   PAS_chr1-4_0448 => PAS_chr1-4_0448_mature  (Golgi)

4952. PAS_chr1-4_0448_mature_GLER3_final demand (PAS_chr1-4_0448_GLER3_Final_demand)
   PAS_chr1-4_0448_mature => PAS_chr1-4_0448_folding  (endoplasmic reticulum)

4953. PAS_chr1-4_0458 folding into m (PAS_chr1-4_0458_folding_m)
   PAS_chr1-4_0458_peptide => PAS_chr1-4_0458_folding  (mitochondrion)

4954. PAS_chr1-4_0458 Misfolding (PAS_chr1-4_0458_misfold_m)
   PAS_chr1-4_0458_folding => PAS_chr1-4_0458_misfolding  (mitochondrion)

4955. PAS_chr1-4_0458 Misfolding (PAS_chr1-4_0458_degradation_misfolding_m)
   PAS_chr1-4_0458_misfolding => PAS_chr1-4_0458_subunit  (mitochondrion)

4956. PAS_chr1-4_0459 folding into p (PAS_chr1-4_0459_folding_p)
   PAS_chr1-4_0459_peptide => PAS_chr1-4_0459_folding  (peroxisome)

4957. PAS_chr1-4_0459 Misfolding (PAS_chr1-4_0459_misfold_p)
   PAS_chr1-4_0459_folding => PAS_chr1-4_0459_misfolding  (peroxisome)

4958. PAS_chr1-4_0459 Misfolding (PAS_chr1-4_0459_degradation_misfolding_p)
   PAS_chr1-4_0459_misfolding => PAS_chr1-4_0459_subunit  (peroxisome)

4959. PAS_chr1-4_0465 folding into m (PAS_chr1-4_0465_folding_m)
   PAS_chr1-4_0465_peptide => PAS_chr1-4_0465_folding  (mitochondrion)

4960. PAS_chr1-4_0465 Misfolding (PAS_chr1-4_0465_misfold_m)
   PAS_chr1-4_0465_folding => PAS_chr1-4_0465_misfolding  (mitochondrion)

4961. PAS_chr1-4_0465 Misfolding (PAS_chr1-4_0465_degradation_misfolding_m)
   PAS_chr1-4_0465_misfolding => PAS_chr1-4_0465_subunit  (mitochondrion)

4962. PAS_chr1-4_0468 folding into m (PAS_chr1-4_0468_folding_m)
   PAS_chr1-4_0468_peptide => PAS_chr1-4_0468_folding  (mitochondrion)

4963. PAS_chr1-4_0468 Misfolding (PAS_chr1-4_0468_misfold_m)
   PAS_chr1-4_0468_folding => PAS_chr1-4_0468_misfolding  (mitochondrion)

4964. PAS_chr1-4_0468 Misfolding (PAS_chr1-4_0468_degradation_misfolding_m)
   PAS_chr1-4_0468_misfolding => PAS_chr1-4_0468_subunit  (mitochondrion)

4965. PAS chr1-4 0470 ERAD misfold sec Kar2p complex (PAS_chr1-4_0470_misfold_ERAD_sec_Kar2p_complex)
   16 ATP + 16 H2O + PAS_chr1-4_0470 => 16 ADP + 16 Phosphate + 16 H+ + PAS_chr1-4_0470_misf  (endoplasmic reticulum)

4966. PAS_chr1-4_0470_ERAD2B
   PAS_chr1-4_0470_misf => PAS_chr1-4_0470_misf_G1  (endoplasmic reticulum)

4967. PAS_chr1-4_0470_ER no real function3 (PAS_chr1-4_0470_ERAD3B)
   PAS_chr1-4_0470_misf_G1 => PAS_chr1-4_0470_misf_G2  (endoplasmic reticulum)

4968. PAS_chr1-4_0470_ER no real function4 (PAS_chr1-4_0470_ERAD4B)
   PAS_chr1-4_0470_misf_G2 => PAS_chr1-4_0470_misf_G3  (endoplasmic reticulum)

4969. PAS chr1-4 0470 GPImisfoldII (PAS_chr1-4_0470_ERAD5B)
   PAS_chr1-4_0470_misf_G3 => PAS_chr1-4_0470_misf_G4  (endoplasmic reticulum)

4970. PAS chr1-4 0470 sec Ubc6p Ubc7p Hrd1p Hrd3p Der1p complex (PAS_chr1-4_0470_ERADM_sec_Ubc6p_Ubc7p_Hrd1p_Hrd3p_Der1p_complex)
   PAS_chr1-4_0470_misf_G4 => PAS_chr1-4_0470_misf_G5  (endoplasmic reticulum)

4971. PAS_chr1-4_0470_ERADM2_sec_Ubc6p_Ubc7p_Doa10p_complex
   PAS_chr1-4_0470_misf_G4 => PAS_chr1-4_0470_misf_G5  (endoplasmic reticulum)

4972. PAS_chr1-4_0470_cycle_accumulation
   PAS_chr1-4_0470_misf => PAS_chr1-4_0470_misf2  (endoplasmic reticulum)

4973. PAS chr1-4 0470 cycle accumulation sec acc kar2p complex (PAS_chr1-4_0470_cycle_accumulation_sec_acc_Kar2p_complex)
   160 ATP + 160 H2O + PAS_chr1-4_0470_misf2 => 160 ADP + 160 Phosphate + 160 H+ + PAS_chr1-4_0470_misfolding_acc  (endoplasmic reticulum)

4974. PAS chr1-4 0470 ERAD sec Dsk2p Rad23p Uba1p complex (PAS_chr1-4_0470_ERAD7C_sec_Dsk2p_Rad23p_Uba1p_complex)
   PAS_chr1-4_0470_misf_G6 => PAS_chr1-4_0470_misfolding  (cytoplasm)

4975. PAS_chr1-4_0470_degradation_misfolding_c
   PAS_chr1-4_0470_misfolding => PAS_chr1-4_0470_subunit  (cytoplasm)

4976. r_PAS_chr1-4_0470_subunit_degradation
   781 H2O + 781 ATP + PAS_chr1-4_0470_subunit => 781 H+ + 781 Phosphate + 20 L-Glutamine + 22 L-Glutamate + 781 ADP + 12 L-Methionine + 56 L-Serine + 22 L-Alanine + 24 L-Aspartate + 21 Glycine + 30 L-Asparagine + 18 L-Arginine + 12 L-Tryptophan + 36 L-Phenylalanine + 40 L-Lysine + 32 L-Tyrosine + 34 L-Threonine + 5 L-Cysteine + 95 L-Leucine + 12 L-Histidine + 38 L-Valine + 18 L-Proline + 55 L-Isoleucine  (cytoplasm)

4977. PAS_chr1-4_0470_COPII_TransM_ERGL1B_sec_Sec12p_Sar1p_Sec23p_Sec24p_Bet1p_Bos1p_complex Pre budding complex forming for soluble proteins (PAS_chr1-4_0470_COPII_TransM_ERGL1B_sec_Sec12p_Sar1p_Sec23p_Sec24p_Bet1p_Bos1p_complex)
   H2O + GTP + PAS_chr1-4_0470 => Phosphate + H+ + GDP + PAS_chr1-4_0470_COP_coated  (endoplasmic reticulum)

4978. PAS_chr1-4_0470_COPII_TransM_ERGL1B_sec_Sec12p_Sar1p_Shl23p_Lst1p_Bet1p_Bos1p_complex Pre budding complex forming for soluble proteins (PAS_chr1-4_0470_COPII_TransM_ERGL1B_sec_Sec12p_Sar1p_Shl23p_Lst1p_Bet1p_Bos1p_complex)
   H2O + GTP + PAS_chr1-4_0470 => Phosphate + H+ + GDP + PAS_chr1-4_0470_COP_coated  (endoplasmic reticulum)

4979. PAS_chr1-4_0470 Mature (PAS_chr1-4_0470_Mature)
   PAS_chr1-4_0470 => PAS_chr1-4_0470_mature  (Golgi)

4980. PAS chr1-4 0475 ERAD misfold sec Kar2p complex (PAS_chr1-4_0475_misfold_ERAD_sec_Kar2p_complex)
   12 ATP + 12 H2O + PAS_chr1-4_0475 => 12 ADP + 12 Phosphate + 12 H+ + PAS_chr1-4_0475_misf  (endoplasmic reticulum)

4981. PAS_chr1-4_0475_ERAD2B
   PAS_chr1-4_0475_misf => PAS_chr1-4_0475_misf_G1  (endoplasmic reticulum)

4982. PAS_chr1-4_0475_ER no real function3 (PAS_chr1-4_0475_ERAD3B)
   PAS_chr1-4_0475_misf_G1 => PAS_chr1-4_0475_misf_G2  (endoplasmic reticulum)

4983. PAS_chr1-4_0475_ER no real function4 (PAS_chr1-4_0475_ERAD4B)
   PAS_chr1-4_0475_misf_G2 => PAS_chr1-4_0475_misf_G3  (endoplasmic reticulum)

4984. PAS chr1-4 0475 GPImisfoldII (PAS_chr1-4_0475_ERAD5B)
   PAS_chr1-4_0475_misf_G3 => PAS_chr1-4_0475_misf_G4  (endoplasmic reticulum)

4985. PAS chr1-4 0475 sec Ubc6p Ubc7p Hrd1p Hrd3p Der1p complex (PAS_chr1-4_0475_ERADM_sec_Ubc6p_Ubc7p_Hrd1p_Hrd3p_Der1p_complex)
   PAS_chr1-4_0475_misf_G4 => PAS_chr1-4_0475_misf_G5  (endoplasmic reticulum)

4986. PAS_chr1-4_0475_ERADM2_sec_Ubc6p_Ubc7p_Doa10p_complex
   PAS_chr1-4_0475_misf_G4 => PAS_chr1-4_0475_misf_G5  (endoplasmic reticulum)

4987. PAS_chr1-4_0475_cycle_accumulation
   PAS_chr1-4_0475_misf => PAS_chr1-4_0475_misf2  (endoplasmic reticulum)

4988. PAS chr1-4 0475 cycle accumulation sec acc kar2p complex (PAS_chr1-4_0475_cycle_accumulation_sec_acc_Kar2p_complex)
   120 ATP + 120 H2O + PAS_chr1-4_0475_misf2 => 120 ADP + 120 Phosphate + 120 H+ + PAS_chr1-4_0475_misfolding_acc  (endoplasmic reticulum)

4989. PAS chr1-4 0475 ERAD sec Dsk2p Rad23p Uba1p complex (PAS_chr1-4_0475_ERAD7C_sec_Dsk2p_Rad23p_Uba1p_complex)
   PAS_chr1-4_0475_misf_G6 => PAS_chr1-4_0475_misfolding  (cytoplasm)

4990. PAS_chr1-4_0475_degradation_misfolding_c
   PAS_chr1-4_0475_misfolding => PAS_chr1-4_0475_subunit  (cytoplasm)

4991. r_PAS_chr1-4_0475_subunit_degradation
   614 H2O + 614 ATP + PAS_chr1-4_0475_subunit => 614 H+ + 614 Phosphate + 19 L-Glutamine + 20 L-Glutamate + 614 ADP + 4 L-Methionine + 29 L-Serine + 26 L-Alanine + 17 L-Aspartate + 17 Glycine + 22 L-Asparagine + 21 L-Arginine + 12 L-Tryptophan + 44 L-Phenylalanine + 18 L-Lysine + 27 L-Tyrosine + 37 L-Threonine + 3 L-Cysteine + 52 L-Leucine + 7 L-Histidine + 31 L-Valine + 22 L-Proline + 46 L-Isoleucine  (cytoplasm)

4992. PAS_chr1-4_0475_COPII_TransM_ERGL1B_sec_Sec12p_Sar1p_Sec23p_Sec24p_Bet1p_Bos1p_complex Pre budding complex forming for soluble proteins (PAS_chr1-4_0475_COPII_TransM_ERGL1B_sec_Sec12p_Sar1p_Sec23p_Sec24p_Bet1p_Bos1p_complex)
   H2O + GTP + PAS_chr1-4_0475 => Phosphate + H+ + GDP + PAS_chr1-4_0475_COP_coated  (endoplasmic reticulum)

4993. PAS_chr1-4_0475_COPII_TransM_ERGL1B_sec_Sec12p_Sar1p_Shl23p_Lst1p_Bet1p_Bos1p_complex Pre budding complex forming for soluble proteins (PAS_chr1-4_0475_COPII_TransM_ERGL1B_sec_Sec12p_Sar1p_Shl23p_Lst1p_Bet1p_Bos1p_complex)
   H2O + GTP + PAS_chr1-4_0475 => Phosphate + H+ + GDP + PAS_chr1-4_0475_COP_coated  (endoplasmic reticulum)

4994. PAS_chr1-4_0475 Mature (PAS_chr1-4_0475_Mature)
   PAS_chr1-4_0475 => PAS_chr1-4_0475_mature  (Golgi)

4995. PAS chr1-4 0479 ERAD misfold sec Kar2p complex (PAS_chr1-4_0479_misfold_ERAD_sec_Kar2p_complex)
   14 ATP + 14 H2O + PAS_chr1-4_0479 => 14 ADP + 14 Phosphate + 14 H+ + PAS_chr1-4_0479_misf  (endoplasmic reticulum)

4996. PAS_chr1-4_0479_ERAD2B
   PAS_chr1-4_0479_misf => PAS_chr1-4_0479_misf_G1  (endoplasmic reticulum)

4997. PAS_chr1-4_0479_ER no real function3 (PAS_chr1-4_0479_ERAD3B)
   PAS_chr1-4_0479_misf_G1 => PAS_chr1-4_0479_misf_G2  (endoplasmic reticulum)

4998. PAS_chr1-4_0479_ER no real function4 (PAS_chr1-4_0479_ERAD4B)
   PAS_chr1-4_0479_misf_G2 => PAS_chr1-4_0479_misf_G3  (endoplasmic reticulum)

4999. PAS chr1-4 0479 GPImisfoldII (PAS_chr1-4_0479_ERAD5B)
   PAS_chr1-4_0479_misf_G3 => PAS_chr1-4_0479_misf_G4  (endoplasmic reticulum)

5000. PAS_chr1-4_0479_Survaliancecplx formation of misfoled protein_Yos9p_Hrd3p_Hrd1p_Usa1p_Der1p (PAS_chr1-4_0479_ERADL_sec_Ubc6p_Ubc7p_Yos9p_Hrd1p_Hrd3p_Der1p_Usa1p_complex)
   PAS_chr1-4_0479_misf_G4 => PAS_chr1-4_0479_misf_G5  (endoplasmic reticulum)

5001. PAS_chr1-4_0479_cycle_accumulation
   PAS_chr1-4_0479_misf => PAS_chr1-4_0479_misf2  (endoplasmic reticulum)

5002. PAS chr1-4 0479 cycle accumulation sec acc kar2p complex (PAS_chr1-4_0479_cycle_accumulation_sec_acc_Kar2p_complex)
   140 ATP + 140 H2O + PAS_chr1-4_0479_misf2 => 140 ADP + 140 Phosphate + 140 H+ + PAS_chr1-4_0479_misfolding_acc  (endoplasmic reticulum)

5003. PAS chr1-4 0479 ERAD sec Dsk2p Rad23p Uba1p complex (PAS_chr1-4_0479_ERAD7C_sec_Dsk2p_Rad23p_Uba1p_complex)
   PAS_chr1-4_0479_misf_G6 => PAS_chr1-4_0479_misfolding  (cytoplasm)

5004. PAS_chr1-4_0479_degradation_misfolding_c
   PAS_chr1-4_0479_misfolding => PAS_chr1-4_0479_subunit  (cytoplasm)

5005. r_PAS_chr1-4_0479_subunit_degradation
   748 H2O + 748 ATP + PAS_chr1-4_0479_subunit => 748 H+ + 748 Phosphate + 12 L-Glutamine + 23 L-Glutamate + 748 ADP + 17 L-Methionine + 48 L-Serine + 57 L-Alanine + 16 L-Aspartate + 47 Glycine + 15 L-Asparagine + 23 L-Arginine + 13 L-Tryptophan + 38 L-Phenylalanine + 23 L-Lysine + 21 L-Tyrosine + 28 L-Threonine + 10 L-Cysteine + 64 L-Leucine + 8 L-Histidine + 49 L-Valine + 23 L-Proline + 42 L-Isoleucine  (cytoplasm)

5006. PAS_chr1-4_0479_COPII_TransM_ERGL1B_sec_Sec12p_Sar1p_Sec23p_Sec24p_Bet1p_Bos1p_complex Pre budding complex forming for soluble proteins (PAS_chr1-4_0479_COPII_TransM_ERGL1B_sec_Sec12p_Sar1p_Sec23p_Sec24p_Bet1p_Bos1p_complex)
   H2O + GTP + PAS_chr1-4_0479 => Phosphate + H+ + GDP + PAS_chr1-4_0479_COP_coated  (endoplasmic reticulum)

5007. PAS_chr1-4_0479_COPII_TransM_ERGL1B_sec_Sec12p_Sar1p_Shl23p_Lst1p_Bet1p_Bos1p_complex Pre budding complex forming for soluble proteins (PAS_chr1-4_0479_COPII_TransM_ERGL1B_sec_Sec12p_Sar1p_Shl23p_Lst1p_Bet1p_Bos1p_complex)
   H2O + GTP + PAS_chr1-4_0479 => Phosphate + H+ + GDP + PAS_chr1-4_0479_COP_coated  (endoplasmic reticulum)

5008. PAS_chr1-4_0479 Mature (PAS_chr1-4_0479_Mature)
   PAS_chr1-4_0479 => PAS_chr1-4_0479_mature  (Golgi)

5009. PAS_chr1-4_0487 folding into m (PAS_chr1-4_0487_folding_m)
   PAS_chr1-4_0487_peptide => PAS_chr1-4_0487_folding  (mitochondrion)

5010. PAS_chr1-4_0487 Misfolding (PAS_chr1-4_0487_misfold_m)
   PAS_chr1-4_0487_folding => PAS_chr1-4_0487_misfolding  (mitochondrion)

5011. PAS_chr1-4_0487 Misfolding (PAS_chr1-4_0487_degradation_misfolding_m)
   PAS_chr1-4_0487_misfolding => PAS_chr1-4_0487_subunit  (mitochondrion)

5012. PAS_chr1-4_0514 folding into m (PAS_chr1-4_0514_folding_m)
   PAS_chr1-4_0514_peptide => PAS_chr1-4_0514_folding  (mitochondrion)

5013. PAS_chr1-4_0514 Misfolding (PAS_chr1-4_0514_misfold_m)
   PAS_chr1-4_0514_folding => PAS_chr1-4_0514_misfolding  (mitochondrion)

5014. PAS_chr1-4_0514 Misfolding (PAS_chr1-4_0514_degradation_misfolding_m)
   PAS_chr1-4_0514_misfolding => PAS_chr1-4_0514_subunit  (mitochondrion)

5015. PAS_chr1-4_0538 folding into p (PAS_chr1-4_0538_folding_p)
   PAS_chr1-4_0538_peptide => PAS_chr1-4_0538_folding  (peroxisome)

5016. PAS_chr1-4_0538 Misfolding (PAS_chr1-4_0538_misfold_p)
   PAS_chr1-4_0538_folding => PAS_chr1-4_0538_misfolding  (peroxisome)

5017. PAS_chr1-4_0538 Misfolding (PAS_chr1-4_0538_degradation_misfolding_p)
   PAS_chr1-4_0538_misfolding => PAS_chr1-4_0538_subunit  (peroxisome)

5018. PAS_chr1-4_0558 folding into m (PAS_chr1-4_0558_folding_m)
   PAS_chr1-4_0558_peptide => PAS_chr1-4_0558_folding  (mitochondrion)

5019. PAS_chr1-4_0558 Misfolding (PAS_chr1-4_0558_misfold_m)
   PAS_chr1-4_0558_folding => PAS_chr1-4_0558_misfolding  (mitochondrion)

5020. PAS_chr1-4_0558 Misfolding (PAS_chr1-4_0558_degradation_misfolding_m)
   PAS_chr1-4_0558_misfolding => PAS_chr1-4_0558_subunit  (mitochondrion)

5021. PAS_chr1-4_0570 folding into vm (PAS_chr1-4_0570_folding_vm)
   PAS_chr1-4_0570_peptide => PAS_chr1-4_0570_folding  (vacuolar membrane)

5022. PAS_chr1-4_0570 Misfolding (PAS_chr1-4_0570_misfold_vm)
   PAS_chr1-4_0570_folding => PAS_chr1-4_0570_misfolding  (vacuolar membrane)

5023. PAS_chr1-4_0570 Misfolding (PAS_chr1-4_0570_degradation_misfolding_vm)
   PAS_chr1-4_0570_misfolding => PAS_chr1-4_0570_subunit  (vacuolar membrane)

5024. PAS_chr1-4_0575 folding into m (PAS_chr1-4_0575_folding_m)
   PAS_chr1-4_0575_peptide => PAS_chr1-4_0575_folding  (mitochondrion)

5025. PAS_chr1-4_0575 Misfolding (PAS_chr1-4_0575_misfold_m)
   PAS_chr1-4_0575_folding => PAS_chr1-4_0575_misfolding  (mitochondrion)

5026. PAS_chr1-4_0575 Misfolding (PAS_chr1-4_0575_degradation_misfolding_m)
   PAS_chr1-4_0575_misfolding => PAS_chr1-4_0575_subunit  (mitochondrion)

5027. PAS_chr1-4_0593 folding into m (PAS_chr1-4_0593_folding_m)
   PAS_chr1-4_0593_peptide => PAS_chr1-4_0593_folding  (mitochondrion)

5028. PAS_chr1-4_0593 Misfolding (PAS_chr1-4_0593_misfold_m)
   PAS_chr1-4_0593_folding => PAS_chr1-4_0593_misfolding  (mitochondrion)

5029. PAS_chr1-4_0593 Misfolding (PAS_chr1-4_0593_degradation_misfolding_m)
   PAS_chr1-4_0593_misfolding => PAS_chr1-4_0593_subunit  (mitochondrion)

5030. PAS_chr1-4_0601_degradation_misfolding_c
   PAS_chr1-4_0601_misfolding => PAS_chr1-4_0601_subunit  (cytoplasm)

5031. r_PAS_chr1-4_0601_subunit_degradation
   729 H2O + 729 ATP + PAS_chr1-4_0601_subunit => 729 H+ + 729 Phosphate + 11 L-Glutamine + 25 L-Glutamate + 729 ADP + 13 L-Methionine + 39 L-Serine + 48 L-Alanine + 19 L-Aspartate + 41 Glycine + 26 L-Asparagine + 18 L-Arginine + 24 L-Tryptophan + 39 L-Phenylalanine + 20 L-Lysine + 25 L-Tyrosine + 39 L-Threonine + 3 L-Cysteine + 47 L-Leucine + 5 L-Histidine + 41 L-Valine + 24 L-Proline + 55 L-Isoleucine  (cytoplasm)

5032. PAS chr1-4 0601 M8 GLNG Golgi N linked glycosylation I sec Och1p complex (PAS_chr1-4_0601_GLNG_Golgi_N_linked_glycosylation_I_sec_Och1p_complex)
   GDP-D-mannose + PAS_chr1-4_0601_M8 => GDP + PAS_chr1-4_0601_M8_GNG_G1  (Golgi)

5033. PAS chr1-4 0601 M8 GLNG Golgi N linked glycosylation II sec MPOLI complex (PAS_chr1-4_0601_GLNG_Golgi_N_linked_glycosylation_II_sec_MPOLI_complex)
   1.8 GDP-D-mannose + PAS_chr1-4_0601_M8_GNG_G1 => 1.8 GDP + PAS_chr1-4_0601_M8_GNG_G2  (Golgi)

5034. PAS chr1-4 0601 M8 GLNG Golgi N linked glycosylation III sec MPoLII complex (PAS_chr1-4_0601_GLNG_Golgi_N_linked_glycosylation_III_sec_MPoLII_complex)
   6 GDP-D-mannose + PAS_chr1-4_0601_M8_GNG_G2 => 6 GDP + PAS_chr1-4_0601_M8_GNG_G3  (Golgi)

5035. PAS chr1-4 0601 M8 GLNG Golgi N linked glycosylation II sec Mnn2pA complex (PAS_chr1-4_0601_GLNG_Golgi_N_linked_glycosylation_II_sec_Mnn2pA_complex)
   0.2 GDP-D-mannose + PAS_chr1-4_0601_M8_GNG_G3 => 0.2 GDP + PAS_chr1-4_0601_M8_GNG_G4  (Golgi)

5036. PAS_chr1-4_0601_M8_GNG_G4 Mature (PAS_chr1-4_0601_Mature)
   PAS_chr1-4_0601_M8_GNG_G4 => PAS_chr1-4_0601_M8_GNG_G4_mature  (Golgi)

5037. PAS chr1-4 0601 M8 GLNG Golgi N linked glycosylation II sec Mnn2pB complex (PAS_chr1-4_0601_GLNG_Golgi_N_linked_glycosylation_II_sec_Mnn2pB_complex)
   0.2 GDP-D-mannose + PAS_chr1-4_0601_M8_GNG_G3 => 0.2 GDP + PAS_chr1-4_0601_M8_GNG_G4  (Golgi)

5038. PAS chr1-4 0601 M8 GLNG Golgi N linked glycosylation II sec Mnn2pC complex (PAS_chr1-4_0601_GLNG_Golgi_N_linked_glycosylation_II_sec_Mnn2pC_complex)
   0.2 GDP-D-mannose + PAS_chr1-4_0601_M8_GNG_G3 => 0.2 GDP + PAS_chr1-4_0601_M8_GNG_G4  (Golgi)

5039. PAS_chr1-4_0615 folding into m (PAS_chr1-4_0615_folding_m)
   PAS_chr1-4_0615_peptide => PAS_chr1-4_0615_folding  (mitochondrion)

5040. PAS_chr1-4_0615 Misfolding (PAS_chr1-4_0615_misfold_m)
   PAS_chr1-4_0615_folding => PAS_chr1-4_0615_misfolding  (mitochondrion)

5041. PAS_chr1-4_0615 Misfolding (PAS_chr1-4_0615_degradation_misfolding_m)
   PAS_chr1-4_0615_misfolding => PAS_chr1-4_0615_subunit  (mitochondrion)

5042. PAS_chr1-4_0617_degradation_misfolding_c
   PAS_chr1-4_0617_misfolding => PAS_chr1-4_0617_subunit  (cytoplasm)

5043. r_PAS_chr1-4_0617_subunit_degradation
   761 H2O + 761 ATP + PAS_chr1-4_0617_subunit => 761 H+ + 761 Phosphate + 26 L-Glutamine + 23 L-Glutamate + 761 ADP + 6 L-Methionine + 56 L-Serine + 25 L-Alanine + 35 L-Aspartate + 45 Glycine + 34 L-Asparagine + 29 L-Arginine + 8 L-Tryptophan + 33 L-Phenylalanine + 33 L-Lysine + 34 L-Tyrosine + 32 L-Threonine + 6 L-Cysteine + 64 L-Leucine + 11 L-Histidine + 40 L-Valine + 19 L-Proline + 28 L-Isoleucine  (cytoplasm)

5044. PAS chr1-4 0617 M8 GLNG Golgi N linked glycosylation I sec Och1p complex (PAS_chr1-4_0617_GLNG_Golgi_N_linked_glycosylation_I_sec_Och1p_complex)
   GDP-D-mannose + PAS_chr1-4_0617_M8 => GDP + PAS_chr1-4_0617_M8_GNG_G1  (Golgi)

5045. PAS chr1-4 0617 M8 GLNG Golgi N linked glycosylation II sec MPOLI complex (PAS_chr1-4_0617_GLNG_Golgi_N_linked_glycosylation_II_sec_MPOLI_complex)
   1.8 GDP-D-mannose + PAS_chr1-4_0617_M8_GNG_G1 => 1.8 GDP + PAS_chr1-4_0617_M8_GNG_G2  (Golgi)

5046. PAS chr1-4 0617 M8 GLNG Golgi N linked glycosylation III sec MPoLII complex (PAS_chr1-4_0617_GLNG_Golgi_N_linked_glycosylation_III_sec_MPoLII_complex)
   6 GDP-D-mannose + PAS_chr1-4_0617_M8_GNG_G2 => 6 GDP + PAS_chr1-4_0617_M8_GNG_G3  (Golgi)

5047. PAS chr1-4 0617 M8 GLNG Golgi N linked glycosylation II sec Mnn2pA complex (PAS_chr1-4_0617_GLNG_Golgi_N_linked_glycosylation_II_sec_Mnn2pA_complex)
   0.2 GDP-D-mannose + PAS_chr1-4_0617_M8_GNG_G3 => 0.2 GDP + PAS_chr1-4_0617_M8_GNG_G4  (Golgi)

5048. PAS_chr1-4_0617_M8_GNG_G4 Mature (PAS_chr1-4_0617_Mature)
   PAS_chr1-4_0617_M8_GNG_G4 => PAS_chr1-4_0617_M8_GNG_G4_mature  (Golgi)

5049. PAS chr1-4 0617 M8 GLNG Golgi N linked glycosylation II sec Mnn2pB complex (PAS_chr1-4_0617_GLNG_Golgi_N_linked_glycosylation_II_sec_Mnn2pB_complex)
   0.2 GDP-D-mannose + PAS_chr1-4_0617_M8_GNG_G3 => 0.2 GDP + PAS_chr1-4_0617_M8_GNG_G4  (Golgi)

5050. PAS chr1-4 0617 M8 GLNG Golgi N linked glycosylation II sec Mnn2pC complex (PAS_chr1-4_0617_GLNG_Golgi_N_linked_glycosylation_II_sec_Mnn2pC_complex)
   0.2 GDP-D-mannose + PAS_chr1-4_0617_M8_GNG_G3 => 0.2 GDP + PAS_chr1-4_0617_M8_GNG_G4  (Golgi)